378_genome (pavan-kumar-s/community_modelling): PWY2
Organism: an organism or community that the file does not name
4 reactions and 2 genes.

1. hydrogen-peroxide:hydrogen-peroxide oxidoreductase (rxn00006_c0), EC 1.11.1.6, 1.11.1.21
   2 H2O2 -> 2 H2O + O2  (cytosol)
   Genes: NODE_1_72561_71125

2. methanol:hydrogen-peroxide oxidoreductase (rxn00427_c0), EC 1.11.1.6, 1.11.1.21
   H2O2 + Methanol -> 2 H2O + Formaldehyde  (cytosol)
   Genes: NODE_1_72561_71125 or NODE_2_873824_874732

3. Hydorogen-peroxide:hydrogen-peroxide oxidoreductase (rxn01932_c0), EC 1.11.1.6
   3 O2 + 2 3-Hydroxyanthranilate -> 3 H2O2 + Cinnavalininate  (cytosol)
   Genes: NODE_1_72561_71125

4. Hydorogen-peroxide:hydrogen-peroxide oxidoreductase (rxn11962_c0), EC 1.11.1.6, 1.11.1.21
   4 O2 + 2 3-Hydroxyanthranilate -> 2 H+ + 2 H2O2 + 2 O2- + Cinnavalininate  (cytosol)
   Genes: NODE_1_72561_71125